EMBL GEMs Staphylococcus pettenkoferi FDAARGOS 288: Citric Acid Cycle
Organism: Staphylococcus pettenkoferi FDAARGOS 288
10 reactions and 14 genes.
The model file names no subsystems; reactions are grouped by the subsystem or pathway that their identifiers have in BiGG, VMH, KEGG or MetaCyc, so a group may be only a fragment of its pathway.

1. Oxoglutarate dehydrogenase (dihydrolipoamide S-succinyltransferase) (AKGDb), EC 2.3.1.61
   CoA + S Succinyldihydrolipoamide => Succinyl-CoA + Dihydrolipoamide  (cytosol)
   Genes: WP_002470991.1

2. Succinyl-CoA synthetase (ADP-forming) (SUCOAS), EC 6.2.1.5
   ATP + CoA + Succinate <=> ADP + Phosphate + Succinyl-CoA  (cytosol)
   Genes: WP_002472433.1 and sucC [WP_002472450_1]

3. Fumarase (FUM), EC 4.2.1.2
   Fumarate + H2O <=> L-Malate  (cytosol)
   Genes: WP_002471136.1

4. Malate dehydrogenase (MDH), EC 1.1.1.37
   L-Malate + NAD+ <=> H+ + NADH + Oxaloacetate  (cytosol)
   Genes: WP_002471517.1 or WP_002473123.1

5. Citrate synthase (CS), EC 2.3.3.3
   Acetyl-CoA + H2O + Oxaloacetate => Citrate + CoA + H+  (cytosol)
   Genes: WP_088606317.1

6. Aconitase (ACONT), EC 4.2.1.3
   Citrate <=> Isocitrate  (cytosol)
   Genes: WP_002472006.1

7. Isocitrate dehydrogenase (NADP) (ICDHyr), EC 1.1.1.42
   Isocitrate + NADP+ <=> 2-Oxoglutarate + CO2 + NADPH  (cytosol)
   Genes: icd [WP_049407370_1]

8. Malate dehydrogenase (ubiquinone 8 as acceptor) (MDH2)
   L-Malate + Ubiquinone-8 => Oxaloacetate + Ubiquinol-8  (cytosol)
   Genes: mqo [WP_002472133_1]

9. Malate dehydrogenase (menaquinone 8 as acceptor) (MDH3)
   L-Malate + Menaquinone 8 => Menaquinol 8 + Oxaloacetate  (cytosol)
   Genes: WP_002472819.1

10. Succinate dehydrogenase (SUCD1), EC 1.3.5.1
   FADH2 + Fumarate => FAD + Succinate  (cytosol)
   Genes: sdhA [WP_002472866_1] and WP_002472884.1 and I6I28_RS10405 [WP_002472887_1]

Genes: WP_002472006.1, WP_002470991.1, WP_088606317.1, WP_002471136.1, icd, WP_002471517.1, WP_002473123.1, mqo, WP_002472819.1, sdhA, WP_002472884.1, I6I28_RS10405, WP_002472433.1, sucC